A KEGG organism pathway
Organism: Labrenzia sp. CP4 (Prokaryotes > Bacteria > Alphaproteobacteria > Labrenzia)
The steps and any description are KEGG's general ones. This genome's genes are matched to them by orthology.
Only part of this genome's gene assignments is listed here.

## Reaction sequence 1
(1) Oxaloacetate => Phosphoenolpyruvate. ATP + Oxaloacetate <=> ADP + Phosphoenolpyruvate + CO2 (R00341, EC 4.1.1.49). Catalysed by phosphoenolpyruvate carboxykinase (ATP): ACP90_25485.
(2) Phosphoenolpyruvate <=> 2-Phospho-D-glycerate. 2-Phospho-D-glycerate <=> Phosphoenolpyruvate + H2O (R00658, EC 4.2.1.11). Catalysed by enolase 1/2/3: eno (ACP90_14780).
(3) 2-Phospho-D-glycerate <=> 3-Phospho-D-glycerate (R01518, EC 5.4.2.11). Catalysed by 2,3-bisphosphoglycerate-dependent phosphoglycerate mutase: ACP90_05810, ACP90_26085.
(4) 3-Phospho-D-glycerate <=> 3-Phospho-D-glyceroyl phosphate. ATP + 3-Phospho-D-glycerate <=> ADP + 3-Phospho-D-glyceroyl phosphate (R01512, EC 2.7.2.3). Catalysed by phosphoglycerate kinase: pgk (ACP90_04770).
(5) 3-Phospho-D-glyceroyl phosphate <=> D-Glyceraldehyde 3-phosphate. D-Glyceraldehyde 3-phosphate + Orthophosphate + NAD+ <=> 3-Phospho-D-glyceroyl phosphate + NADH + H+ (R01061, EC 1.2.1.12). Catalysed by glyceraldehyde 3-phosphate dehydrogenase (phosphorylating): gapA (ACP90_04785), ACP90_07645, ACP90_23550.
(6) D-Glyceraldehyde 3-phosphate <=> Glycerone phosphate (R01015, EC 5.3.1.1). Catalysed by triosephosphate isomerase (TIM): ACP90_14250.
(7) Glycerone phosphate + D-Glyceraldehyde 3-phosphate <=> D-Fructose 1,6-bisphosphate. D-Fructose 1,6-bisphosphate <=> Glycerone phosphate + D-Glyceraldehyde 3-phosphate (R01068, EC 4.1.2.13). Catalysed by fructose-bisphosphate aldolase, class II: ACP90_04760.
(8) D-Fructose 1,6-bisphosphate => D-Fructose 6-phosphate. D-Fructose 1,6-bisphosphate + H2O <=> D-Fructose 6-phosphate + Orthophosphate (R00762, EC 3.1.3.11). Catalysed by fructose-1,6-bisphosphatase II / sedoheptulose-1,7-bisphosphatase: glpX (ACP90_16025).

## Reaction sequence 2
(1) Pyruvate + Thiamin diphosphate => 2-(alpha-Hydroxyethyl)thiamine diphosphate. Pyruvate + Thiamin diphosphate <=> 2-(alpha-Hydroxyethyl)thiamine diphosphate + CO2 (R00014, EC 1.2.4.1). Catalysed by pyruvate dehydrogenase E1 component subunit alpha: ACP90_14355; pyruvate dehydrogenase E1 component subunit beta: ACP90_14360; pyruvate dehydrogenase E1 component: ACP90_18755.
(2) 2-(alpha-Hydroxyethyl)thiamine diphosphate + Enzyme N6-(lipoyl)lysine <=> [Dihydrolipoyllysine-residue acetyltransferase] S-acetyldihydrolipoyllysine + Thiamin diphosphate (R03270, EC 1.2.4.1). Catalysed by pyruvate dehydrogenase E1 component subunit alpha: ACP90_14355; pyruvate dehydrogenase E1 component subunit beta: ACP90_14360; pyruvate dehydrogenase E1 component: ACP90_18755.
(3) [Dihydrolipoyllysine-residue acetyltransferase] S-acetyldihydrolipoyllysine <=> Acetyl-CoA + Enzyme N6-(dihydrolipoyl)lysine. Acetyl-CoA + Enzyme N6-(dihydrolipoyl)lysine <=> CoA + [Dihydrolipoyllysine-residue acetyltransferase] S-acetyldihydrolipoyllysine (R02569, EC 2.3.1.12). Catalysed by pyruvate dehydrogenase E2 component (dihydrolipoyllysine-residue acetyltransferase): ACP90_14365.
* Alternative to steps 1-3: Pyruvate => Acetyl-CoA. Pyruvate + CoA + NAD+ <=> Acetyl-CoA + CO2 + NADH + H+ (R00209, EC 1.2.1.104). Catalysed by pyruvate dehydrogenase E1 component subunit alpha: ACP90_14355; pyruvate dehydrogenase E1 component subunit beta: ACP90_14360; pyruvate dehydrogenase E1 component: ACP90_18755; dihydrolipoyl dehydrogenase: ACP90_14370, ACP90_25605; pyruvate dehydrogenase E2 component (dihydrolipoyllysine-residue acetyltransferase): ACP90_14365.
(4) Enzyme N6-(dihydrolipoyl)lysine <=> Enzyme N6-(lipoyl)lysine. Enzyme N6-(dihydrolipoyl)lysine + NAD+ <=> Enzyme N6-(lipoyl)lysine + NADH + H+ (R07618, EC 1.8.1.4). Catalysed by dihydrolipoyl dehydrogenase: ACP90_14370, ACP90_25605.

## Reaction sequence 3 (genes listed for only part of it)
(1) alpha-D-Glucose => alpha-D-Glucose 6-phosphate. ATP + alpha-D-Glucose <=> ADP + alpha-D-Glucose 6-phosphate (R01786, EC 2.7.1.2). Catalysed by glucokinase: ACP90_24520, ACP90_27105.
(2) alpha-D-Glucose 6-phosphate <=> D-Fructose 6-phosphate (R13199, EC 5.3.1.9). Catalysed by glucose-6-phosphate isomerase: ACP90_09890.
(3) D-Fructose 6-phosphate => D-Fructose 1,6-bisphosphate. Reaction R00756 or R05805.
(4) D-Fructose 1,6-bisphosphate <=> Glycerone phosphate + D-Glyceraldehyde 3-phosphate. Reaction R01068 (ACP90_04760), as in step 7 of reaction sequence 1.
(5) Glycerone phosphate <=> D-Glyceraldehyde 3-phosphate. Reaction R01015 (ACP90_14250), as in step 6 of reaction sequence 1.
(6) D-Glyceraldehyde 3-phosphate <=> 3-Phospho-D-glyceroyl phosphate. Reaction R01061 (gapA, ACP90_07645, ACP90_23550), as in step 5 of reaction sequence 1.
(7) 3-Phospho-D-glyceroyl phosphate <=> 3-Phospho-D-glycerate. Reaction R01512 (pgk), as in step 4 of reaction sequence 1.
(8) 3-Phospho-D-glycerate <=> 2-Phospho-D-glycerate. Reaction R01518 (ACP90_05810, ACP90_26085), as in step 3 of reaction sequence 1.
(9) 2-Phospho-D-glycerate <=> Phosphoenolpyruvate. Reaction R00658 (eno), as in step 2 of reaction sequence 1.
(10) Phosphoenolpyruvate => Pyruvate. ATP + Pyruvate <=> ADP + Phosphoenolpyruvate (R00200, EC 2.7.1.40). Catalysed by pyruvate kinase: ACP90_04555.

## Further reactions
* alpha-D-Glucose <=> beta-D-Glucose (R01602, EC 5.1.3.3). Catalysed by aldose 1-epimerase: ACP90_24200, ACP90_24410.
* beta-D-Glucose => beta-D-Glucose 6-phosphate. ATP + beta-D-Glucose <=> ADP + beta-D-Glucose 6-phosphate (R01600, EC 2.7.1.2). Catalysed by glucokinase: ACP90_24520, ACP90_27105.
* alpha-D-Glucose 6-phosphate <=> beta-D-Glucose 6-phosphate (R02739, EC 5.3.1.9). Catalysed by glucose-6-phosphate isomerase: ACP90_09890.
* alpha-D-Glucose 6-phosphate <=> beta-D-Fructose 6-phosphate (R02740, EC 5.3.1.9). Catalysed by glucose-6-phosphate isomerase: ACP90_09890.
* Pyruvate <=> Phosphoenolpyruvate. ATP + Pyruvate + Orthophosphate <=> AMP + Phosphoenolpyruvate + Diphosphate (R00206, EC 2.7.9.1). Catalysed by pyruvate, orthophosphate dikinase: ACP90_12020.
* Acetate => Acetyl-CoA. ATP + Acetate + CoA <=> AMP + Diphosphate + Acetyl-CoA (R00235, EC 6.2.1.1). Catalysed by acetyl-CoA synthetase: ACP90_00985, ACP90_02520, ACP90_03090.
* Acetaldehyde <=> Acetate. Acetaldehyde + NAD+ + H2O <=> Acetate + NADH + H+ (R00710, EC 1.2.1.3). Catalysed by aldehyde dehydrogenase (NAD+): ACP90_03620, ACP90_11100, ACP90_18640, ACP90_22070.
* Acetaldehyde <=> Acetate. Acetaldehyde + NADP+ + H2O <=> Acetate + NADPH + H+ (R00711, EC 1.2.1.-). Catalysed by aldehyde dehydrogenase: ACP90_22800.
* Ethanol <=> Acetaldehyde. Ethanol + NAD+ <=> Acetaldehyde + NADH + H+ (R00754, EC 1.1.1.1). Catalysed by S-(hydroxymethyl)glutathione dehydrogenase / alcohol dehydrogenase: ACP90_15955.
* D-Glucose 1-phosphate => alpha-D-Glucose. D-Glucose 1-phosphate + H2O <=> alpha-D-Glucose + Orthophosphate (R00947, EC 3.1.3.10). Catalysed by glucose-1-phosphatase: ACP90_23005.
* D-Glucose 1-phosphate <=> alpha-D-Glucose 6-phosphate (R00959, EC 5.4.2.2). Catalysed by phosphomannomutase / phosphoglucomutase: ACP90_24415.
* D-Glucose => alpha-D-Glucose 6-phosphate. Protein N(pi)-phospho-L-histidine + D-Glucose <=> Protein histidine + alpha-D-Glucose 6-phosphate (R02738, EC 2.7.1.199). Catalysed by sugar PTS system EIIA component: ACP90_15860.
* Salicin => Salicin 6-phosphate. Protein N(pi)-phospho-L-histidine + Salicin <=> Protein histidine + Salicin 6-phosphate (R04394, EC 2.7.1.-). Catalysed by sugar PTS system EIIA component: ACP90_15860.
* Arbutin => Arbutin 6-phosphate. Protein N(pi)-phospho-L-histidine + Arbutin <=> Protein histidine + Arbutin 6-phosphate (R05132, EC 2.7.1.-). Catalysed by sugar PTS system EIIA component: ACP90_15860.

This pathway is Glycolysis / Gluconeogenesis - Labrenzia sp. CP4.
KEGG pathway lap00010
Class: Metabolism > Carbohydrate metabolism

Glycolysis is the process of converting glucose into pyruvate and generating small amounts of ATP (energy) and NADH (reducing power). It is a central pathway that produces important precursor metabolites: six-carbon compounds of glucose-6P and fructose-6P and three-carbon compounds of glycerone-P, glyceraldehyde-3P, glycerate-3P, phosphoenolpyruvate, and pyruvate. Acetyl-CoA, another important precursor metabolite, is produced by oxidative decarboxylation of pyruvate. When the enzyme genes of this pathway are examined in completely sequenced genomes, the reaction steps of three-carbon compounds from glycerone-P to pyruvate form a conserved core module, which is found in almost all organisms and which sometimes contains operon structures in bacterial genomes. Gluconeogenesis is a synthesis pathway of glucose from noncarbohydrate precursors. It is essentially a reversal of glycolysis with minor variations of alternative paths.

## Modules complete in this genome
* Glycolysis, core module involving three-carbon compounds (M00002)
* Gluconeogenesis, oxaloacetate => fructose-6P (M00003)
* Pyruvate oxidation, pyruvate => acetyl-CoA (M00307)
